Cardiolipin Biosynthesis CL(a-13:0/a-25:0/i-16:0/i-14:0) (SMP0045122, PW046026)

Organism: Homo sapiens
Category: Disease

Summary:
Cardiolipin (CL) is an important component of the inner mitochondrial membrane where it constitutes about 20% of the total lipid composition. It is essential for the optimal function of numerous enzymes that are involved in mitochondrial energy metabolism. (Wikipedia) Cardiolipin biosynthesis occurs mainly in the mitochondria, but there also exists an alternative synthesis route for CDP-diacylglycerol that takes place in the endoplasmic reticulum. This second route may supplement this pathway. All membrane-localized enzymes are coloured dark green in the image. First, dihydroxyacetone phosphate (or glycerone phosphate) from glycolysis is used by the cytosolic enzyme glycerol-3-phosphate dehydrogenase [NAD(+)] to synthesize sn-glycerol 3-phosphate. Second, the mitochondrial outer membrane enzyme glycerol-3-phosphate acyltransferase esterifies an acyl-group to the sn-1 position of sn-glycerol 3-phosphate to form 1-acyl-sn-glycerol 3-phosphate (lysophosphatidic acid or LPA). Third, the enzyme 1-acyl-sn-glycerol-3-phosphate acyltransferase converts LPA into phosphatidic acid (PA or 1,2-diacyl-sn-glycerol 3-phosphate) by esterifying an acyl-group to the sn-2 position of the glycerol backbone. PA is then transferred to the inner mitochondrial membrane to continue cardiolipin synthesis. Fourth, magnesium-dependent phosphatidate cytidylyltransferase catalyzes the conversion of PA into CDP-diacylglycerol. Fifth, CDP-diacylglycerol--glycerol-3-phosphate 3-phosphatidyltransferase synthesizes phosphatidylglycerophosphate (PGP). Sixth, phosphatidylglycerophosphatase and protein-tyrosine phosphatase dephosphorylates PGP to form phosphatidylglycerol (PG). Last, cardiolipin synthase catalyzes the synthesis of cardiolipin by transferring a phosphatidyl group from a second CDP-diacylglycerol to PG. It requires a divalent metal cation cofactor. Newly synthesized cardiolipins undergo remodeling, a process carried out by the enzyme tafazzin. A mutated tafazzin gene disrupts this post-synthetic remodeling and causes Barth syndrome (BTHS), an X-linked human disease (PMID: 16973164). BTHS patients seem to lack acyl specificity and consequently, many potential cardiolipin species can exist (PMID: 16226238).

Proteins:
Phosphatidate cytidylyltransferase 2 (CDS2, O95674); Cardiolipin synthase (CRLS1, Q9UJA2); CDP-diacylglycerol--glycerol-3-phosphate 3-phosphatidyltransferase, mitochondrial (PGS1, Q32NB8); Glycerol-3-phosphate acyltransferase 1, mitochondrial (GPAM, Q9HCL2); Glycerol-3-phosphate dehydrogenase [NAD(+)], cytoplasmic (GPD1, P21695); Phosphatidylglycerophosphatase and protein-tyrosine phosphatase 1 (PTPMT1, Q8WUK0); 1-acyl-sn-glycerol-3-phosphate acyltransferase epsilon (AGPAT5, Q9NUQ2)

Metabolites:
Anteisopentacosanoyl-CoA; Anteisotridecanoyl-CoA; CDP-DG(a-13:0/a-25:0); CDP-DG(i-16:0/i-14:0); CL(a-13:0/a-25:0/i-16:0/i-14:0); Coenzyme A; Cytidine monophosphate; Cytidine triphosphate; Dihydroxyacetone phosphate; Glycerol 3-phosphate; Hydrogen Ion; LPA(a-13:0/0:0); NAD; NADH; PA(a-13:0/a-25:0); PG(a-13:0/a-25:0); PGP(a-13:0/a-25:0); Phosphate; Pyrophosphate; Water

Reactions:
1. NADH + Dihydroxyacetone phosphate + Hydrogen Ion => NAD + Glycerol 3-phosphate; enzyme: Glycerol-3-phosphate dehydrogenase [NAD(+)], cytoplasmic (GPD1)
2. Anteisotridecanoyl-CoA + Glycerol 3-phosphate => Coenzyme A + LPA(a-13:0/0:0); enzyme: Glycerol-3-phosphate acyltransferase 1, mitochondrial (GPAM)
3. Anteisopentacosanoyl-CoA + LPA(a-13:0/0:0) => Coenzyme A + PA(a-13:0/a-25:0); enzyme: 1-acyl-sn-glycerol-3-phosphate acyltransferase epsilon (AGPAT5)
4. Cytidine triphosphate + PA(a-13:0/a-25:0) => CDP-DG(a-13:0/a-25:0) + Pyrophosphate; enzyme: Phosphatidate cytidylyltransferase 2 (CDS2); EC 2.7.7.41
5. CDP-DG(a-13:0/a-25:0) + Glycerol 3-phosphate => PGP(a-13:0/a-25:0) + Cytidine monophosphate; enzyme: CDP-diacylglycerol--glycerol-3-phosphate 3-phosphatidyltransferase, mitochondrial (PGS1); EC 2.7.8.5
6. PGP(a-13:0/a-25:0) + Water => PG(a-13:0/a-25:0) + Phosphate; enzyme: Phosphatidylglycerophosphatase and protein-tyrosine phosphatase 1 (PTPMT1)
7. PG(a-13:0/a-25:0) + CDP-DG(i-16:0/i-14:0) => Cytidine monophosphate + CL(a-13:0/a-25:0/i-16:0/i-14:0); enzyme: Cardiolipin synthase (CRLS1)

Linked pathways:
Glycolysis via Dihydroxyacetone phosphate

References:
PMID 16678169, PMID 21173190, PMID 22409430, PMID 18238778, PMID 16460752, PMID 24549054, PMID 7772607, PMID 14702039, PMID 17974005